Carbapenem biosynthesis - Bacteroides fragilis NCTC 9343
KEGG pathway bfs00332
Organism: Bacteroides fragilis NCTC 9343 (Prokaryotes > Bacteria > Bacteroidota > Bacteroides)
Derived from the reference map by orthology, which does not show that the pathway is active here.
Class: Metabolism > Biosynthesis of other secondary metabolites

## Reactions
- L-Glutamate => L-Glutamyl 5-phosphate. ATP + L-Glutamate <=> ADP + L-Glutamyl 5-phosphate (R00239, EC 2.7.2.11). Catalysed by glutamate 5-kinase: proB (BF9343_0426).
- L-Glutamyl 5-phosphate => L-Glutamate 5-semialdehyde. L-Glutamate 5-semialdehyde + Orthophosphate + NADP+ <=> L-Glutamyl 5-phosphate + NADPH + H+ (R03313, EC 1.2.1.41). Catalysed by glutamate-5-semialdehyde dehydrogenase: proA (BF9343_0425).
